Arginine and proline metabolism in Paenibacillus mucilaginosus (strain KNP414)
Subsystem of Path2Models BMID000000141518, a genome-scale metabolic model of Paenibacillus mucilaginosus (strain KNP414). It holds 55 reactions and 81 genes.
The model assigns no subsystems; reactions are grouped by the KEGG pathway of their KEGG reaction, so a group may be only a fragment of its pathway. Arrows are two-way because the pipeline did not curate directions.

1. 2-(Nomega-L-arginino)succinate arginine-lyase (fumarate-forming) (MNXR782_i), EC 4.3.2.1
   L-argininium(1+) + fumarate(2-) <=> (N(omega)-L-arginino)succinate(1-)  (intracellular)
   Genes: KNP414_00131 or KNP414_04952 or MetaCyc_GJD1_4952_MONOMER

2. L-Citrulline:L-aspartate ligase (AMP-forming) (MNXR783_i), EC 6.3.4.5
   H(+) + diphosphate(3-) + AMP + (N(omega)-L-arginino)succinate(1-) <=> L-citrulline zwitterion + ATP + L-aspartate(1-)  (intracellular)
   Genes: KNP414_00130 or MetaCyc_GJD1_130_MONOMER

3. Carbamoyl-phosphate:L-ornithine carbamoyltransferase (MNXR3940_i), EC 2.1.3.3
   H(+) + L-citrulline zwitterion + phosphate <=> L-ornithinium(1+) + carbamoyl phosphate(2-)  (intracellular)
   Genes: KNP414_00129 or MetaCyc_GJD1_129_MONOMER

4. L-Arginine amidinohydrolase (MNXR780_i), EC 3.5.3.1
   H2O + L-argininium(1+) <=> L-ornithinium(1+) + urea  (intracellular)
   Genes: KNP414_03964 or KNP414_06234

5. N2-Acetyl-L-ornithine amidohydrolase (MNXR437_i), EC 3.5.1.14, 3.5.1.16
   H2O + N(2)-acetyl-L-ornithine zwitterion <=> L-ornithinium(1+) + acetate  (intracellular)
   Genes: KNP414_06161 or KNP414_00126

6. N2-Acetyl-L-ornithine:L-glutamate N-acetyltransferase (MNXR33559_i), EC 2.3.1.35
   L-ornithinium(1+) + N-acetyl-L-glutamate(2-) <=> N(2)-acetyl-L-ornithine zwitterion + L-glutamate  (intracellular)
   Genes: KNP414_00126 or KNP414_06161

7. N2-Acetyl-L-ornithine:2-oxoglutarate aminotransferase (MNXR30610_i), EC 2.6.1.11
   2-oxoglutarate + N(2)-acetyl-L-ornithine zwitterion <=> 2-acetamido-5-oxopentanoate + L-glutamate  (intracellular)
   Genes: MetaCyc_GJD1_128_MONOMER

8. N-acetyl-L-glutamate-5-semialdehyde:NADP+ 5-oxidoreductase (phosphrylating) (MNXR571_i), EC 1.2.1.38
   H(+) + N-acetyl-L-gamma-glutamyl phosphate(3-) + NADPH <=> 2-acetamido-5-oxopentanoate + NADP(+) + phosphate  (intracellular)
   Genes: KNP414_00125 or KNP414_04936 or MetaCyc_GJD1_4936_MONOMER

9. L-Glutamate:NADP+ oxidoreductase (deaminating) (MNXR33333_i), EC 1.4.1.13, 1.4.1.2, 1.4.1.3, 1.4.1.4
   H2O + NADP(+) + L-glutamate <=> H(+) + NH4(+) + 2-oxoglutarate + NADPH  (intracellular)
   Genes: KNP414_04435 or KNP414_00582 or KNP414_02474 or KNP414_02752 or KNP414_07368 or KNP414_07442 or MetaCyc_GJD1_582_MONOMER

10. L-glutamate:NAD+ oxidoreductase (deaminating) (MNXR32818_i), EC 1.4.1.2, 1.4.1.3, 1.4.1.4
   H2O + NAD(+) + L-glutamate <=> H(+) + NADH(2-) + NH4(+) + 2-oxoglutarate  (intracellular)
   Genes: KNP414_02752 or KNP414_07442 or KNP414_04435 or KNP414_00582 or KNP414_02474 or KNP414_07368

11. L-Ornithine:2-oxo-acid aminotransferase (MNXR32762_i), EC 2.6.1.13
   L-ornithinium(1+) + 2-oxoglutarate <=> L-glutamic 5-semialdehyde zwitterion + L-glutamate  (intracellular)
   Genes: KNP414_06241

12. L-Glutamate 5-semialdehyde:NAD+ oxidoreductase (MNXR32297_i), EC 1.5.1.12
   H2O + L-glutamic 5-semialdehyde zwitterion + NAD(+) <=> 2 H(+) + NADH(2-) + L-glutamate  (intracellular)
   Genes: KNP414_07773

13. L-Glutamate:ammonia ligase (ADP-forming) (MNXR32767_i), EC 6.3.1.2
   H(+) + L-glutamine zwitterion + ADP + phosphate <=> NH4(+) + ATP + L-glutamate  (intracellular)
   Genes: KNP414_02913 or KNP414_06747 or KNP414_06579 or MetaCyc_GJD1_6747_MONOMER

14. L-Glutamine amidohydrolase (MNXR32746_i), EC 1.4.1.13, 1.4.7.1, 3.5.1.2, 3.5.1.38, 4.3.3.6, 6.3.5.4, 6.3.5.5
   H2O + L-glutamine zwitterion <=> NH4(+) + L-glutamate  (intracellular)
   Genes: KNP414_06579 or KNP414_02913 or KNP414_06747 or MetaCyc_GJD1_582_MONOMER or MetaCyc_GJD1_951_MONOMER or MetaCyc_GJD1_3718_MONOMER

15. (S)-1-pyrroline-5-carboxylate:NAD+ oxidoreductase (MNXR32068_i), EC 1.5.1.-, 1.5.1.12
   2 H2O + (S)-1-pyrroline-5-carboxylate + NAD(+) <=> H(+) + NADH(2-) + L-glutamate  (intracellular)
   Genes: KNP414_07773

16. (S)-1-pyrroline-5-carboxylate:NADP+ oxidoreductase (MNXR32829_i), EC 1.5.1.12
   2 H2O + (S)-1-pyrroline-5-carboxylate + NADP(+) <=> H(+) + NADPH + L-glutamate  (intracellular)
   Genes: KNP414_07773

17. acetyl-CoA:L-glutamate N-acetyltransferase (MNXR30582_i), EC 2.1.4.1, 2.3.1.1
   H(+) + CoA + N-acetyl-L-glutamate(2-) <=> acetyl-CoA(4-) + L-glutamate  (intracellular)
   Genes: KNP414_00126 or KNP414_04153 or MetaCyc_GJD1_126_MONOMER

18. acetyl-CoA:putrescine N-acetyltransferase (MNXR4515_i), EC 2.3.1.57
   H(+) + N-acetylputrescinium + CoA <=> putrescine + acetyl-CoA(4-)  (intracellular)
   Genes: KNP414_03252 or KNP414_05153 or MetaCyc_GJD1_3252_MONOMER

19. S-adenosylmethioninamine:putrescine 3-aminopropyltransferase (MNXR4892_i), EC 2.5.1.16
   H(+) + spermidine(3+) + 5'-S-methyl-5'-thioadenosine <=> putrescine + S-adenosylmethioninaminium  (intracellular)
   Genes: KNP414_07659 or MetaCyc_GJD1_7668_MONOMER

20. S-adenosyl-L-methionine carboxy-lyase [(5-deoxy-5-adenosyl)(3-aminopropyl)methylsulfonium-forming] (MNXR484_i), EC 4.1.1.50
   H(+) + S-adenosyl-L-methionine <=> CO(2) + S-adenosylmethioninaminium  (intracellular)
   Genes: KNP414_05363 or KNP414_06474 or MetaCyc_GJD1_6473_MONOMER

21. S-adenosylmethioninamine:spermidine 3-aminopropyltransferase (MNXR4895_i), EC 2.5.1.16, 2.5.1.22
   H(+) + 5'-S-methyl-5'-thioadenosine + spermine(4+) <=> spermidine(3+) + S-adenosylmethioninaminium  (intracellular)
   Genes: KNP414_07659 or MetaCyc_GJD1_2286_MONOMER

22. Urea amidohydrolase (MNXR5297_i), EC 3.5.1.5
   2 H(+) + urea + H2O <=> CO(2) + 2 NH4(+)  (intracellular)
   Genes: KNP414_03694 or KNP414_03695 or KNP414_03696

23. N-Carbamoylputrescine amidohydrolase (MNXR6619_i), EC 3.5.1.53
   2 H(+) + N-carbamoylputrescinium(1+) + H2O <=> putrescine + CO(2) + NH4(+)  (intracellular)
   Genes: KNP414_02473

24. urea-1-carboxylate amidohydrolase (MNXR681_i), EC 3.5.1.54
   3 H(+) + urea-1-carboxylate + H2O <=> 2 CO(2) + 2 NH4(+)  (intracellular)
   Genes: MetaCyc_GJD1_847_MONOMER

25. L-arginine carboxy-lyase (agmatine-forming) (MNXR778_i), EC 4.1.1.19
   H(+) + L-argininium(1+) <=> CO(2) + agmatinium(2+)  (intracellular)
   Genes: MetaCyc_GJD1_3956_MONOMER

26. Agmatine amidinohydrolase (MNXR558_i), EC 3.5.3.11
   H2O + agmatinium(2+) <=> urea + putrescine  (intracellular)
   Genes: KNP414_07455 or KNP414_07658 or MetaCyc_GJD1_7455_MONOMER or MetaCyc_GJD1_7667_MONOMER

27. putrescine:2-oxoglutarate aminotransferase (MNXR32288_i), EC 2.6.1.29, 2.6.1.82
   putrescine + 2-oxoglutarate <=> 4-ammoniobutanal + L-glutamate  (intracellular)
   Genes: KNP414_07440

28. 4-Aminobutyraldehyde:NAD+ oxidoreductase (MNXR14923_i), EC 1.2.1.3
   H2O + 4-ammoniobutanal + NADP(+) <=> 2 H(+) + 4-aminobutanoate + NADPH  (intracellular)
   Genes: KNP414_02599

29. 4-aminobutanal:NAD+ 1-oxidoreductase (MNXR337_i), EC 1.2.1.-, 1.2.1.19, 1.2.1.3
   H2O + 4-ammoniobutanal + NAD(+) <=> 2 H(+) + NADH(2-) + 4-aminobutanoate  (intracellular)
   Genes: KNP414_02599

30. L-Proline:NAD+ 5-oxidoreductase (MNXR4062_i), EC 1.5.1.2, 1.5.99.8
   H(+) + H(+) + NADH(2-) + (S)-1-pyrroline-5-carboxylate <=> L-proline + NAD(+)  (intracellular)
   Genes: KNP414_04025 or KNP414_07774

31. trans-4-Hydroxy-L-proline:NAD+ 5-oxidoreductase (MNXR3011_i), EC 1.5.1.12, 1.5.1.2
   H(+) + H(+) + NADH(2-) + 1-pyrroline-3-hydroxy-5-carboxylate <=> NAD(+) + trans-4-hydroxy-L-proline zwitterion  (intracellular)
   Genes: KNP414_04025

32. trans-4-Hydroxy-L-proline:NADP+ 5-oxidoreductase (MNXR3012_i), EC 1.5.1.12, 1.5.1.2
   H(+) + H(+) + NADPH + 1-pyrroline-3-hydroxy-5-carboxylate <=> NADP(+) + trans-4-hydroxy-L-proline zwitterion  (intracellular)
   Genes: KNP414_04025

33. trans-4-Hydroxy-L-proline:(acceptor) oxidoreductase (MNXR59472_i), EC 1.5.-.-, 1.5.1.12, 1.5.99.8
   H(+) + FADH2 + 1-pyrroline-3-hydroxy-5-carboxylate <=> trans-4-hydroxy-L-proline zwitterion + FAD  (intracellular)
   Genes: KNP414_04025

34. L-Proline:NADP+ 5-oxidoreductase (MNXR55820_i), EC 1.5.1.2
   2 H(+) + (S)-1-pyrroline-5-carboxylate + NADPH <=> L-proline + NADP(+)  (intracellular)
   Genes: KNP414_04025 or KNP414_07774 or MetaCyc_GJD1_4025_MONOMER

35. L-1-Pyrroline-3-hydroxy-5-carboxylate:NADP+ oxidoreductase (MNXR26535_i), EC 1.5.1.12
   2 H2O + NADP(+) + 1-pyrroline-3-hydroxy-5-carboxylate <=> H(+) + 4-hydroxy-L-glutamate(1-) + NADPH  (intracellular)
   Genes: KNP414_07773

36. L-1-Pyrroline-3-hydroxy-5-carboxylate:NAD+ oxidoreductase (MNXR26532_i), EC 1.5.1.-, 1.5.1.12
   2 H2O + NAD(+) + 1-pyrroline-3-hydroxy-5-carboxylate <=> H(+) + NADH(2-) + 4-hydroxy-L-glutamate(1-)  (intracellular)
   Genes: KNP414_07773

37. L-erythro-4-Hydroxyglutamate:NAD+ oxidoreductase (MNXR54919_i), EC 1.5.1.12, 1.5.99.8
   H2O + L-4-hydroxyglutamate semialdehyde + NAD(+) <=> 2 H(+) + NADH(2-) + 4-hydroxy-L-glutamate(1-)  (intracellular)
   Genes: KNP414_07773 or KNP414_07774

38. D-Aspartate:2-oxoglutarate aminotransferase (MNXR59767_i), EC 2.6.1.21
   4-hydroxy-L-glutamate(1-) + oxaloacetate <=> D-4-hydroxy-2-oxoglutarate + D-aspartate(1-)  (intracellular)
   Genes: KNP414_01685

39. D-4-Hydroxy-2-oxoglutarate glyoxylate-lyase (MNXR56317_i), EC 4.1.1.3, 4.1.2.14, 4.1.3.16
   pyruvate + glyoxylate <=> D-4-hydroxy-2-oxoglutarate  (intracellular)
   Genes: KNP414_00580 or KNP414_01528 or KNP414_04771

40. L-erythro-4-hydroxyglutamate:2-oxoglutarate aminotransferase (MNXR59766_i), EC 2.6.1.1, 2.6.1.23
   2-oxoglutarate + 4-hydroxy-L-glutamate(1-) <=> L-glutamate + D-4-hydroxy-2-oxoglutarate  (intracellular)
   Genes: KNP414_01685

41. ATP:L-glutamate 5-phosphotransferase (MNXR32778_i), EC 2.7.2.11
   ATP + L-glutamate <=> L-gamma-glutamyl phosphate(2-) + ADP  (intracellular)
   Genes: KNP414_04021 or MetaCyc_GJD1_4021_MONOMER

42. L-glutamate-5-semialdehyde:NADP+ 5-oxidoreductase (phosphorylating) (MNXR2454_i), EC 1.2.1.41
   H(+) + L-gamma-glutamyl phosphate(2-) + NADPH <=> L-glutamic 5-semialdehyde zwitterion + NADP(+) + phosphate  (intracellular)
   Genes: KNP414_04022 or MetaCyc_GJD1_4022_MONOMER

43. R03314 (MNXR2453_i)
   H(+) + H2O + (S)-1-pyrroline-5-carboxylate <=> L-glutamic 5-semialdehyde zwitterion  (intracellular)

44. N4-Acetylaminobutanal:NAD+ oxidoreductase (MNXR3689_i), EC 1.2.1.3
   2 H(+) + NADH(2-) + 4-acetamidobutanoate <=> 4-acetamidobutanal + H2O + NAD(+)  (intracellular)
   Genes: KNP414_02599 or MetaCyc_GJD1_2479_MONOMER or MetaCyc_GJD1_6297_MONOMER or MetaCyc_GJD1_7438_MONOMER or MetaCyc_GJD1_7441_MONOMER

45. N-succinyl-L-glutamate 5-semialdehyde:NAD+ oxidoreductase (MNXR4831_i), EC 1.2.1.71
   2 H(+) + NADH(2-) + N-(3-carboxylatopropanoyl)-L-glutamate(3-) <=> N-succinyl-L-glutamic 5-semialdehyde(2-) + H2O + NAD(+)  (intracellular)
   Genes: MetaCyc_GJD1_2479_MONOMER or MetaCyc_GJD1_6297_MONOMER or MetaCyc_GJD1_7438_MONOMER or MetaCyc_GJD1_7441_MONOMER

46. L-proline:(acceptor) oxidoreductase (MNXR56693_i), EC 1.5.99.8
   H(+) + AH2 + (S)-1-pyrroline-5-carboxylate <=> L-proline + an oxidized electron acceptor  (intracellular)
   Genes: KNP414_07774 or KNP414_04025

47. R00135 (MNXR59113_i), EC 3.4.11.5
   H2O + a peptide <=> L-proline + a peptide  (intracellular)
   Genes: KNP414_05200

48. L-ornithine ammonia-lyase (cyclizing; L-proline-forming) (MNXR3985_i), EC 4.3.1.12
   L-ornithinium(1+) <=> L-proline + NH4(+)  (intracellular)
   Genes: KNP414_05067

49. 4-Guanidinobutanamide amidohydrolase (MNXR55041_i), EC 3.5.1.4
   H2O + 4-guanidiniumylbutanamide(1+) <=> 4-guanidinobutanoic acid zwitterion + NH4(+)  (intracellular)
   Genes: KNP414_05979 or KNP414_07171 or MetaCyc_GJD1_2185_MONOMER or MetaCyc_GJD1_5979_MONOMER or MetaCyc_GJD1_7171_MONOMER

50. N-Acetylputrescine acetylhydrolase (MNXR6538_i), EC 3.5.1.62
   putrescine + acetate <=> N-acetylputrescinium + H2O  (intracellular)
   Genes: KNP414_03252 or KNP414_05153

51. Urea:carbon-dioxide ligase (ADP-forming) (MNXR5299_i), EC 6.3.4.6
   H(+) + urea-1-carboxylate + ADP + phosphate <=> urea + ATP + bicarbonate  (intracellular)
   Genes: KNP414_00846

52. Creatine amidinohydrolase (MNXR7024_i), EC 3.5.3.3
   H2O + creatine zwitterion <=> urea + sarcosine  (intracellular)

53. N-acetyl-L-citrulline amidohydrolase (MNXR8886_i), EC 3.5.1.16, 3.5.1.-
   H2O + N-acetyl-L-citrullinate <=> L-citrulline zwitterion + acetate  (intracellular)
   Genes: KNP414_06161

54. ATP:N-acetyl-L-glutamate 5-phosphotransferase (MNXR382_i), EC 2.7.2.8
   ATP + N-acetyl-L-glutamate(2-) <=> N-acetyl-L-gamma-glutamyl phosphate(3-) + ADP  (intracellular)
   Genes: KNP414_00127 or MetaCyc_GJD1_127_MONOMER

55. Creatinine amidohydrolase (MNXR6028_i), EC 3.5.2.10
   creatinine + H2O <=> creatine zwitterion  (intracellular)
   Genes: KNP414_01732 or KNP414_03226 or MetaCyc_GJD1_3226_MONOMER